One subsystem of AGORA 1.03 Bifidobacterium boum DSM 20432, a genome-scale metabolic model of Bifidobacterium boum DSM 20432: 4 reactions and 5 genes.

1. 5aizc decarboxylase
   5-amino-1-(5-phospho-D-ribosyl)imidazole-4-carboxylate + H+ => 5-amino-1-(5-phospho-D-ribosyl)imidazole + CO2  (cytosol)
   Genes: (g.239935.CDS.1105 and g.239935.CDS.1097) or g.239935.CDS.1105 or g.239935.CDS.1097

2. adenosine hydrolase, EC 3.2.2.1, 3.2.2.7, 3.2.2.8
   Adenosine + H2O => Adenine + D-ribose  (cytosol)
   Genes: g.239935.CDS.887

3. 5-Nucleotidase (IMP), EC 3.1.3.5, 3.1.3.99
   H2O + IMP => Inosine + phosphate  (cytosol)

4. xanthine phosphoribosyltransferase, EC 2.4.2.22, 2.4.2.8
   5-Phospho-alpha-D-ribose 1-diphosphate + Xanthine => Diphosphate + Xanthosine 5-phosphate  (cytosol)
   Genes: g.239935.CDS.1330 or g.239935.CDS.911

Genes: g.239935.CDS.1105, g.239935.CDS.1097, g.239935.CDS.887, g.239935.CDS.1330, g.239935.CDS.911

Subsystem: Purine catabolism